One subsystem of SRR9220198.asm1 (Gibbons-Lab/2021_microbiome_course_data), a genome-scale metabolic model of an organism or community that the file does not name: 12 reactions and 2 genes.
The model file names no subsystems; reactions are grouped by the subsystem or pathway that their identifiers have in BiGG, VMH, KEGG or MetaCyc, so a group may be only a fragment of its pathway.

1. Betaine-aldehyde dehydrogenase, EC 1.2.1.8
   Betaine aldehyde + H2O + NADP+ -> Glycine betaine + 2 H+ + NADPH  (cytosol)

2. Glycine betaine demethylase
   Glycine betaine + H2O + O2 -> N,N-Dimethylglycine + Formaldehyde + Hydrogen peroxide  (cytosol)
   Genes: k141_16_53

3. Dimethylglycine dehydrogenase
   N,N-Dimethylglycine + H2O + NAD+ <-> Formaldehyde + H+ + NADH + Sarcosine  (cytosol)

4. Sarcosine oxidase  tetrahydrofolate dependent
   O2 + Sarcosine + 5,6,7,8-Tetrahydrofolate -> Glycine + Hydrogen peroxide + 5,10-Methylenetetrahydrofolate  (cytosol)

5. Creatinase
   Creatine cytosol + H2O -> Sarcosine + Urea  (cytosol)

6. Carnitine 3 dehydrogenase
   L-Carnitine + NAD+ -> 3 dehydrocarnitine + H+ + NADH  (cytosol)

7. 3 oxoacid CoA transferase  Succinyl CoA dehydrocarnitine
   3 dehydrocarnitine + Succinyl-CoA -> 3 dehydrocarnitine coenzyme A + Succinate  (cytosol)

8. Glycine betaine CoA C acetyltransferase
   CoA + 3 dehydrocarnitine coenzyme A <-> Acetyl-CoA + Glycine betaine coenzyme A  (cytosol)

9. Glycine betaine CoA thioesterase
   Glycine betaine coenzyme A + H2O -> CoA + Glycine betaine + H+  (cytosol)

10. Creatinine iminohydrolase
   Creatinine + H2O + H+ -> N Methylhydantoin + Ammonium  (cytosol)
   Genes: k141_2_119

11. N methylhydantoinase  ATP hydrolysing
   ATP + 2 H2O + N Methylhydantoin -> N Carbamoylsarcosine + ADP + 2 H+ + Phosphate  (cytosol)

12. N carbamoylsarcosine amidohydrolase
   N Carbamoylsarcosine + H2O + 2 H+ -> CO2 + Ammonium + Sarcosine  (cytosol)

Subsystem: Alternate Carbon and Nitrogen source, Amines and Polyamines Metabolism